DNA replication - Salmonella enterica subsp. enterica serovar Typhimurium var. 5- CFSAN001921
KEGG pathway setc03030
Organism: Salmonella enterica subsp. enterica serovar Typhimurium var. 5- CFSAN001921 (Prokaryotes > Bacteria > Enterobacteria > Salmonella)
Projected from a reference pathway through KEGG orthologs, so not all of it need apply to this organism.
Class: Genetic Information Processing > Replication and repair

[Genes]
* CFSAN001921_07690: DNA polymerase III subunit theta [K02345; EC 2.7.7.7]
* CFSAN001921_16080: DNA polymerase III subunit epsilon [K02342; EC 2.7.7.7]
* CFSAN001921_24710: 3'-5' exonuclease [K02342; EC 2.7.7.7]
* dnaE (CFSAN001921_16250): DNA polymerase III subunit alpha [K02337; EC 2.7.7.7]
* CFSAN001921_14615: DNA polymerase III subunits gamma and tau [K02343; EC 2.7.7.7]
* CFSAN001921_11170: DNA polymerase III subunit delta' [K02341; EC 2.7.7.7]
* holA (CFSAN001921_13800): DNA polymerase III subunit delta [K02340; EC 2.7.7.7]
* CFSAN001921_17640: DNA polymerase III subunit psi [K02344; EC 2.7.7.7]
* CFSAN001921_18045: DNA polymerase III subunit chi [K02339; EC 2.7.7.7]
* CFSAN001921_21235: DNA polymerase III subunit beta [K02338; EC 2.7.7.7]
* CFSAN001921_19185: DNA helicase [K02314; EC 5.6.2.3]
* CFSAN001921_15590: DNA helicase [K02314; EC 5.6.2.3]
* dnaG (CFSAN001921_00955): DNA primase [K02316; EC 2.7.7.101]
* CFSAN001921_19140: single-stranded DNA-binding protein [K03111]
* CFSAN001921_24270: single-stranded DNA-binding protein [K03111]
* CFSAN001921_16085: ribonuclease H [K03469; EC 3.1.26.4]
* rnhB (CFSAN001921_16255): ribonuclease HII [K03470; EC 3.1.26.4]
* CFSAN001921_20435: DNA polymerase I [K02335; EC 2.7.7.7]
* CFSAN001921_21750: DNA ligase [K01972; EC 6.5.1.2]
* ligA (CFSAN001921_04635): NAD-dependent DNA ligase LigA [K01972; EC 6.5.1.2]
